Lactobacillus taiwanensis strain 114t (Tjmoutinho/Lactobacillus): Cysteine and methionine metabolism
Organism: Lactobacillus taiwanensis
4 reactions and 6 genes.
The model file names no subsystems; reactions are grouped by the subsystem or pathway that their identifiers have in BiGG, VMH, KEGG or MetaCyc, so a group may be only a fragment of its pathway.

- H2O + 5-Methylthioadenosine <=> Adenine + 5-Methylthio-D-ribose in the cytosol. Methylthioadenosine methylthioribohydrolase (EC 3.2.2.16, 3.2.2.9), encoded by 508451_._11_._peg_._1482 and 508451_._11_._peg_._1482.
- H2O + S-Adenosyl-homocysteine <=> Adenine + S-Ribosylhomocysteine in the cytosol. S-Adenosyl-L-homocysteine homocysteinylribohydrolase (EC 3.2.2.9), encoded by 508451_._11_._peg_._1482 and 508451_._11_._peg_._1482.
- H2O + ATP + L-Methionine => Phosphate + PPi + S-Adenosyl-L-methionine + H+ in the cytosol. ATP:L-methionine S-adenosyltransferase (EC 2.5.1.6), encoded by 508451_._11_._peg_._403.
- NAD + 3-Mercaptolactate <=> NADH + H+ + Mercaptopyruvate in the cytosol. 3-Mercaptolactate:NAD+ oxidoreductase (EC 1.1.1.27), encoded by 508451_._11_._peg_._1073 or 508451_._11_._peg_._1267 or 508451_._11_._peg_._1323 or 508451_._11_._peg_._354.

Genes: 508451_._11_._peg_._1482, 508451_._11_._peg_._403, 508451_._11_._peg_._1073, 508451_._11_._peg_._1267, 508451_._11_._peg_._1323, 508451_._11_._peg_._354